(4Z,7Z,10Z,13Z,16Z)-docosapentaenoate biosynthesis (6-desaturase) in Enterococcus faecalis
Subsystem of KB1 (AGStecher/OMM12-Resource), a genome-scale metabolic model of Enterococcus faecalis. It holds 19 reactions and 1 gene.

reaction | equation | compartment | EC | gene rule | PMID
Succinyl-CoA:acetyl-CoA C-acyltransferase | CoA + 3-Oxoadipyl-CoA → Acetyl-CoA + Succinyl-CoA | cytosol | 2.3.1.9, 2.3.1.16 | QQR12065_1 | -
acetyl-CoA:propanoyl-CoA 2-C-acetyltransferase | Acetyl-CoA + Propionyl-CoA ⇌ CoA + 2-Methylacetoacetyl-CoA | cytosol | 2.3.1.9, 2.3.1.16 | QQR12065_1 | -
butanoyl-CoA:acetyl-CoA C-butanoyltransferase | Acetyl-CoA + Butyryl-CoA ⇌ CoA + 3-Oxohexanoyl-CoA | cytosol | 2.3.1.9, 2.3.1.16 | QQR12065_1 | -
Octanoyl-CoA:acetyl-CoA C-acyltransferase | Acetyl-CoA + Octanoyl-CoA ⇌ CoA + 3-Oxodecanoyl-CoA | cytosol | 2.3.1.9, 2.3.1.16 | QQR12065_1 | -
myristoyl-CoA:acetylCoA C-myristoyltransferase | Acetyl-CoA + Myristoyl-CoA ⇌ CoA + 3-Oxopalmitoyl-CoA | cytosol | 2.3.1.9, 2.3.1.16 | QQR12065_1 | -
Decanoyl-CoA:acetyl-CoA C-acyltransferase | Acetyl-CoA + Decanoyl-CoA ⇌ CoA + 3-Oxododecanoyl-CoA | cytosol | 2.3.1.9, 2.3.1.16 | QQR12065_1 | -
Hexanoyl-CoA:acetyl-CoA C-acyltransferase | Acetyl-CoA + Hexanoyl-CoA ⇌ CoA + 3-Oxooctanoyl-CoA | cytosol | 2.3.1.9, 2.3.1.16 | QQR12065_1 | -
rxn03796 | CoA + Benzoyl acetyl-CoA ⇌ H+ + Acetyl-CoA + Benzoyl-CoA | cytosol | 2.3.1.9, 2.3.1.16 | QQR12065_1 | -
Acyl-CoA:acetyl-CoA C-acyltransferase | Acetyl-CoA + Acyl-CoA ⇌ CoA + 3-Oxoacyl-CoA | cytosol | 2.3.1.9, 2.3.1.16 | QQR12065_1 | -
Lauroyl-CoA:acetyl-CoA C-acyltransferase | Acetyl-CoA + Lauroyl-CoA ⇌ CoA + 3-Oxotetradecanoyl-CoA | cytosol | 2.3.1.9, 2.3.1.16 | QQR12065_1 | -
rxn07681 | Acetyl-CoA + OPC6-CoA ⇌ CoA + 3-Oxo-OPC8-CoA | cytosol | 2.3.1.9, 2.3.1.16 | QQR12065_1 | -
rxn07685 | Acetyl-CoA + OPC4-CoA ⇌ CoA + 3-Oxo-OPC6-CoA | cytosol | 2.3.1.9, 2.3.1.16 | QQR12065_1 | -
rxn07689 | Acetyl-CoA + (+)-7-Isojasmonic acid CoA ⇌ CoA + 3-Oxo-OPC4-CoA | cytosol | 2.3.1.9, 2.3.1.16 | QQR12065_1 | -
rxn07727 | Acetyl-CoA + (4Z,7Z,10Z,13Z,16Z,19Z)-Docosahexaenoyl-CoA ⇌ CoA + (6Z,9Z,12Z,15Z,18Z,21Z)-3-Oxotetracosahexa-6,9,12,15,18,21-enoyl-CoA | cytosol | 2.3.1.9, 2.3.1.16 | QQR12065_1 | -
rxn07743 | Acetyl-CoA + (4Z,7Z,10Z,13Z,16Z)-Docosapentaenoyl-CoA ⇌ CoA + (6Z,9Z,12Z,15Z,18Z)-3-Oxotetracosapenta-6,9,12,15,18-enoyl-CoA | cytosol | 2.3.1.9, 2.3.1.16 | QQR12065_1 | -
7-methyl-3-oxo-6-octenoyl-CoA:acetyl-CoA C-acyltransferase | CoA + 7-Methyl-3-oxo-6-octenoyl-CoA ⇌ Acetyl-CoA + 5-Methylhex-4-enoyl-CoA | cytosol | 2.3.1.9, 2.3.1.16 | QQR12065_1 | -
3-methylcrotonyl-CoA:acetyl-CoA C-acyltransferase | CoA + 5-Methyl-3-oxo-4-hexenoyl-CoA ⇌ H+ + Acetyl-CoA + Dimethylacryloyl-CoA | cytosol | 2.3.1.9, 2.3.1.16 | QQR12065_1 | -
acetyl-CoA C-acyltransferase, putative / 3-ketoacyl-CoA thiolase, putative | CoA + 3alpha,7alpha-Dihydroxy-5beta-24-oxocholestanoyl-CoA → Propionyl-CoA + Chenodeoxyglycocholoyl-CoA | cytosol | 2.3.1.9, 2.3.1.16 | QQR12065_1 | -
3-ketoacyl-CoA thiolase | CoA + 3-Oxostearoyl-CoA → H+ + Acetyl-CoA + Palmitoyl-CoA | cytosol | 2.3.1.9, 2.3.1.16 | QQR12065_1 | -